Reactions with no subsystem in Alistipes sp. CAG:268 (metagenomic species pangenome msp_0214) (part 2 of 3)
Subsystem of Gut microbiome atlas model msp_0214, a genome-scale metabolic model of Alistipes sp. CAG:268 (metagenomic species pangenome msp_0214). It holds 496 reactions.

162. glycerol-3-phosphate acyltransferase (C16:0) (rxn08549), EC 2.3.1.15
   Glycerol-3-phosphate + Palmitoyl-ACP → ACP + 1-hexadecanoyl-sn-glycerol 3-phosphate  (cytosol)

163. 1-hexadecanoyl-sn-glycerol 3-phosphate O-acyltransferase (n-C16:0) (rxn08086), EC 2.3.1.51
   Palmitoyl-ACP + 1-hexadecanoyl-sn-glycerol 3-phosphate → ACP + 1,2-dihexadecanoyl-sn-glycerol 3-phosphate  (cytosol)

164. Lysophospholipase L1 (2-acylglycerophosphotidate, n-C16:0) (periplasm) (rxn08799), EC 3.1.1.5
   H2O + 1-hexadecanoyl-sn-glycerol 3-phosphate → H+ + Glycerol-3-phosphate + Palmitate  (cytosol)

165. glycerol-3-phosphate acyltransferase (C16:1) (rxn08550), EC 2.3.1.15
   Glycerol-3-phosphate + Hexadecenoyl-ACP → ACP + 1-hexadec-9-enoyl-sn-glycerol 3-phosphate  (cytosol)

166. 1-hexadec-7-enoyl-sn-glycerol 3-phosphate O-acyltransferase (n-C16:1) (rxn08087), EC 2.3.1.51
   Hexadecenoyl-ACP + 1-hexadec-9-enoyl-sn-glycerol 3-phosphate → ACP + 1,2-dihexadec-9-enoyl-sn-glycerol 3-phosphate  (cytosol)

167. Lysophospholipase L1 (2-acylglycerophosphotidate, n-C16:1) (periplasm) (rxn08800), EC 3.1.1.5
   H2O + 1-hexadec-9-enoyl-sn-glycerol 3-phosphate → H+ + Glycerol-3-phosphate + hexadecenoate  (cytosol)

168. glycerol-3-phosphate acyltransferase (C18:0) (rxn08551), EC 2.3.1.15
   Glycerol-3-phosphate + Octadecanoyl-ACP → ACP + 1-octadecanoyl-sn-glycerol 3-phosphate  (cytosol)

169. 1-octadecanoyl-sn-glycerol 3-phosphate O-acyltransferase (n-C18:0) (rxn08088), EC 2.3.1.51
   Octadecanoyl-ACP + 1-octadecanoyl-sn-glycerol 3-phosphate → ACP + 1,2-dioctadecanoyl-sn-glycerol 3-phosphate  (cytosol)

170. Lysophospholipase L1 (2-acylglycerophosphotidate, n-C18:0) (periplasm) (rxn08801), EC 3.1.1.5
   H2O + 1-octadecanoyl-sn-glycerol 3-phosphate → H+ + Glycerol-3-phosphate + ocdca  (cytosol)

171. palmitoyl-glycerol-3-phosphate O-acyltransferase (rxn10202), EC 2.3.1.15
   Glycerol-3-phosphate + Palmitoyl-CoA → CoA + 1-hexadecanoyl-sn-glycerol 3-phosphate  (cytosol)

172. palmitoyl-1-acylglycerol-3-phosphate O-acyltransferase (rxn10211), EC 2.3.1.51
   Palmitoyl-CoA + 1-hexadecanoyl-sn-glycerol 3-phosphate → CoA + 1,2-dihexadecanoyl-sn-glycerol 3-phosphate  (cytosol)

173. myristoyl-glycerol-3-phosphate O-acyltransferase (rxn10203), EC 2.3.1.15
   Glycerol-3-phosphate + Myristoyl-CoA → CoA + 1-tetradecanoyl-sn-glycerol 3-phosphate  (cytosol)

174. myristoyl-1-acylglycerol-3-phosphate O-acyltransferase (rxn10212), EC 2.3.1.51
   Myristoyl-CoA + 1-tetradecanoyl-sn-glycerol 3-phosphate → CoA + 1,2-ditetradecanoyl-sn-glycerol 3-phosphate  (cytosol)

175. isoheptadecanoyl-glycerol-3-phosphate O-acyltransferase (rxn10205), EC 2.3.1.15
   Glycerol-3-phosphate + fa11coa → CoA + 1-isoheptadecanoyl-sn-glycerol 3-phosphate  (cytosol)

176. isoheptadecanoyl-1-acylglycerol-3-phosphate O-acyltransferase (rxn10214), EC 2.3.1.51
   fa11coa + 1-isoheptadecanoyl-sn-glycerol 3-phosphate → CoA + 1,2-diisoheptadecanoyl-sn-glycerol 3-phosphate  (cytosol)

177. anteisoheptadecanoyl-glycerol-3-phosphate O-acyltransferase (rxn10206), EC 2.3.1.15
   Glycerol-3-phosphate + fa12coa → CoA + 1-anteisoheptadecanoyl-sn-glycerol 3-phosphate  (cytosol)

178. anteisoheptadecanoyl-1-acylglycerol-3-phosphate O-acyltransferase (rxn10215), EC 2.3.1.51
   fa12coa + 1-anteisoheptadecanoyl-sn-glycerol 3-phosphate → CoA + 1,2-dianteisoheptadecanoyl-sn-glycerol 3-phosphate  (cytosol)

179. isotetradecanoyl-glycerol-3-phosphate O-acyltransferase (rxn10207), EC 2.3.1.15
   Glycerol-3-phosphate + fa1coa → CoA + 1-isotetradecanoyl-sn-glycerol 3-phosphate  (cytosol)

180. isotetradecanoyl-1-acylglycerol-3-phosphate O-acyltransferase (rxn10216), EC 2.3.1.51
   fa1coa + 1-isotetradecanoyl-sn-glycerol 3-phosphate → CoA + 1,2-diisotetradecanoyl-sn-glycerol 3-phosphate  (cytosol)

181. isopentadecanoyl-glycerol-3-phosphate O-acyltransferase (rxn10208), EC 2.3.1.15
   Glycerol-3-phosphate + fa3coa → CoA + 1-isopentadecanoyl-sn-glycerol 3-phosphate  (cytosol)

182. isopentadecanoyl-1-acylglycerol-3-phosphate O-acyltransferase (rxn10217), EC 2.3.1.51
   fa3coa + 1-isopentadecanoyl-sn-glycerol 3-phosphate → CoA + 1,2-diisopentadecanoyl-sn-glycerol 3-phosphate  (cytosol)

183. anteisopentadecanoyl-glycerol-3-phosphate O-acyltransferase (rxn10209), EC 2.3.1.15
   Glycerol-3-phosphate + fa4coa → CoA + 1-anteisopentadecanoyl-sn-glycerol 3-phosphate  (cytosol)

184. anteisopentadecanoyl-1-acylglycerol-3-phosphate O-acyltransferase (rxn10218), EC 2.3.1.51
   fa4coa + 1-anteisopentadecanoyl-sn-glycerol 3-phosphate → CoA + 1,2-dianteisopentadecanoyl-sn-glycerol 3-phosphate  (cytosol)

185. isohexadecanoyl-glycerol-3-phosphate O-acyltransferase (rxn10210), EC 2.3.1.15
   Glycerol-3-phosphate + fa6coa → CoA + 1-isohexadecanoyl-sn-glycerol 3-phosphate  (cytosol)

186. isohexadecanoyl-1-acylglycerol-3-phosphate O-acyltransferase (rxn10219), EC 2.3.1.51
   fa6coa + 1-isohexadecanoyl-sn-glycerol 3-phosphate → CoA + 1,2-diisohexadecanoyl-sn-glycerol 3-phosphate  (cytosol)

187. Lysophospholipase L1 (2-acylglycerophosphotidate, n-C14:1) (periplasm) (rxn08798), EC 3.1.1.5
   H2O + 1-tetradec-7-enoyl-sn-glycerol 3-phosphate → H+ + Glycerol-3-phosphate + tetradecenoate  (cytosol)

188. fatty-acid-CoA ligase (tetradecenoate transport via vectoral Co-A coupling) (rxn08451), EC 6.2.1.3
   ATP + CoA + H+ + tetradecenoate → PPi + AMP + Tetradecenoyl-CoA  (cytosol)

189. 1-tetradecanoyl-sn-glycerol 3-phosphate O-acyltransferase (n-C12:0) (rxn08083), EC 2.3.1.51
   Dodecanoyl-ACP + 1-dodecanoyl-sn-glycerol 3-phosphate → ACP + 1,2-didodecanoyl-sn-glycerol 3-phosphate  (cytosol)

190. Lysophospholipase L1 (2-acylglycerophosphotidate, n-C12:0) (periplasm) (rxn08796), EC 3.1.1.5
   H2O + 1-dodecanoyl-sn-glycerol 3-phosphate → H+ + Glycerol-3-phosphate + ddca  (cytosol)

191. fatty-acid-CoA ligase (dodecanoate transport via vectoral Co-A coupling) (rxn08449), EC 6.2.1.3
   ATP + CoA + H+ + ddca → PPi + AMP + Lauroyl-CoA  (cytosol)

192. Glycerone phosphate phosphohydrolase (alkaline optimum) (rxn00743), EC 3.1.3.1
   H2O + Glycerone-phosphate → Phosphate + H+ + Glycerone  (cytosol)

193. sn-Glycero-3-phospho-1-inositol glycerophosphohydrolase (rxn00889), EC 3.1.4.44, 3.1.4.46
   H2O + sn-glycero-3-Phospho-1-inositol → Glycerol-3-phosphate + L-Inositol  (cytosol)

194. Phenol sulfate sulfohydrolase (rxn00925), EC 3.1.6.1
   H2O + Arylsulfate → Sulfate + H+ + Phenol  (cytosol)

195. S-(5-deoxy-D-ribos-5-yl)-L-homocysteine homocysteine-lyase (rxn00955), EC 4.4.1.21
   H2O + S-Ribosylhomocysteine → D-Ribose + Homocysteine  (cytosol)

196. ATP:cellobiose 6-phosphotransferase (rxn01049), EC 2.7.1.85
   ATP + CELB → ADP + cellobiose 6-phoshate  (cytosol)

197. Cellobiose 2-epimerase (rxn01052), EC 5.1.3.11
   CELB ⇌ D-Glucosyl-D-mannose  (cytosol)

198. Lactose 6-phosphate galactohydrolase (rxn01228), EC 3.2.1.23
   H2O + Lactose-6-phosphate → Phosphate + H+ + LACT  (cytosol)

199. Lactose galactohydrolase (rxn00816), EC 3.2.1.108, 3.2.1.23
   H2O + LACT → D-Glucose + Galactose  (cytosol)

200. Amylomaltase (maltohexaose) (rxn08129), EC 2.4.1.25
   Maltose + Maltohexaose ⇌ D-Glucose + Maltoheptaose  (cytosol)

201. Glucokinase (rxn09502), EC 2.7.1.2
   ATP + D-Glucose → ADP + beta-D-Glucose 6-phosphate  (cytosol)

202. beta-glucosidase (methyl-alpha-D-glucoside) (rxn09978), EC 3.2.1.21
   H2O + alpha-Methyl-D-glucoside ⇌ D-Glucose + Methanol  (cytosol)

203. beta-glucosidase (rxn09979), EC 3.2.1.21
   H2O + beta-Methylglucoside ⇌ D-Glucose + Methanol  (cytosol)

204. Protein-L-glutamate-O4-methyl-ester acylhydrolase (rxn06196), EC 3.1.1.61
   H2O + Protein glutamate methyl ester ⇌ H+ + Methanol + Protein glutamate  (cytosol)

205. S-Adenosyl-L-methionine:protein-L-glutamate O-methyltransferase (rxn06195), EC 2.1.1.80
   S-Adenosyl-L-methionine + Protein glutamate → S-Adenosyl-homocysteine + Protein glutamate methyl ester  (cytosol)

206. D-Galactose:oxygen 6-oxidoreductase (rxn00815), EC 1.1.3.9
   O2 + Galactose → H2O2 + D-galacto-Hexodialdose  (cytosol)

207. aldose-1-epimerase (rxn08582), EC 5.1.3.3
   beta D-Galactose ⇌ Galactose  (cytosol)

208. Isomaltose 6-alpha-D-glucanohydrolase (rxn01259), EC 3.2.1.10
   H2O + Brachiose → 2 D-Glucose  (cytosol)

209. N-Acyl-O-acetylneuraminate O-acetylesterase (rxn01321), EC 3.1.1.53
   H2O + N-Acetyl-O-acetylneuraminate → Acetate + H+ + Neu5Ac  (cytosol)

210. Pyrimidine-5'-nucleotide phosphoribo(deoxyribo)hydrolase (rxn01562), EC 3.2.2.10
   H2O + Pyrimidine 5'-nucleotide → 3 H+ + ribose-5-phosphate + Pyrimidine  (cytosol)

211. Purine nucleoside:orthophosphate ribosyltransferase (rxn01684), EC 2.4.2.1
   Phosphate + H+ + Nebularine ⇌ Purine + Ribose 1-phosphate  (cytosol)

212. Shikimate:NADP+ 5-oxidoreductase (rxn01741), EC 1.1.1.25
   NADPH + H+ + 5-Dehydroshikimate → NADP + Shikimate  (cytosol)

213. 5alpha-cholestan-3-one:NADP+ delta7-oxidoreductase (rxn01901), EC 1.3.1.22
   NADPH + H+ + Cholestenone → NADP + 5alpha-Cholestan-3-one  (cytosol)

214. 2-Acyl-sn-glycero-3-phosphocholine acylhydrolase (rxn01982), EC 3.1.1.5
   H2O + 3-Lysolecithin → Carboxylic acid + H+ + Glycerophosphocholine  (cytosol)

215. D-O-Phosphoserine phosphohydrolase (rxn02046), EC 3.1.3.3
   H2O + D-O-Phosphoserine → Phosphate + H+ + D-Serine  (cytosol)

216. 2-Propyn-1-al:NAD+ oxidoreductase (rxn02106), EC 1.2.1.3
   H2O + NAD + 2-Propyn-1-al → NADH + 2 H+ + Propynoate  (cytosol)

217. dTDPglucose 4-epimerase (rxn02138), EC 5.1.3.2
   dTDPglucose ⇌ dTDP-galactose  (cytosol)

218. 2-Acetolactate methylmutase (rxn02187), EC 5.4.99.3, 1.1.1.86
   2-Oxo-3-hydroxyisovalerate → ALCTT  (cytosol)

219. 2-Acetolactate carboxy-lyase (rxn02113), EC 4.1.1.5
   H+ + ALCTT ⇌ CO2 + ACTN  (cytosol)

220. 3'-Ribonucleotide phosphohydrolase (rxn02195), EC 3.1.3.6
   H2O + 3'-Ribonucleotide → Phosphate + H+ + Ribonucleoside  (cytosol)

221. Nucleoside-2',3'-cyclic-phosphate 3'-nucleotidohydrolase (rxn02454), EC 3.1.4.16
   H2O + 2',3'-Cyclic nucleotide → Nucleoside 3'-phosphate  (cytosol)

222. Galactosylglycerol galactohydrolase (rxn02581), EC 3.2.1.23
   H2O + Galactosylglycerol → Glycerol + Galactose  (cytosol)

223. (S,S)-Butane-2,3-diol:NAD+ oxidoreductase (rxn02632), EC 1.1.1.76
   NAD + (S,S)-2,3-Butanediol ⇌ NADH + H+ + (S)-Acetoin  (cytosol)

224. L-Glutaminyl-peptide gamma-gluramyltransferase (cyclizing) (rxn02849), EC 2.3.2.5
   H+ + L-Glutaminyl-peptide → NH3 + 5-Oxoprolyl-peptide  (cytosol)

225. Trihexosylceramide N-acetylhexosaminohydrolase (rxn02922), EC 3.2.1.52
   H2O + Globoside → N-Acetyl-D-chondrosamine + Trihexosylceramide  (cytosol)

226. 3-Phospho-D-erythronate hydro-lyase (rxn02936), EC 4.2.1.11
   3-Phospho-D-erythronate ⇌ H2O + Phosphoenol-4-deoxy-3-tetrulosonate  (cytosol)

227. Androstan-3alpha,17beta-diol:NAD+ oxidoreductase (rxn03008), EC 1.1.1.53
   NADH + H+ + Androstanolone → NAD + Androstan-3alpha,17beta-diol  (cytosol)

228. 1-(1-Alkenyl)-sn-glycero-3-phosphocholine acylhydrolase (rxn03102), EC 3.1.1.5
   H2O + 1-Alkenylglycerophosphocholine → H+ + Glycerophosphocholine + Alkenate  (cytosol)

229. UDPgalactose:beta-D-galactosyl-1,4-N-acetyl-D-glucosamine (rxn03123), EC 2.4.1.87
   UDP-galactose + N-Acetyllactosamine ⇌ UDP + alpha-D-Galactosyl-1,3-beta-D-galactosyl-1,4-N-acetyl-D-glucosamine  (cytosol)

230. UDPgalactose:beta-D-galactosyl-beta-1,4-N-acetyl-D-glucosaminyl- (rxn03158), EC 2.4.1.87
   UDP-galactose + beta-D-Galactosyl-beta-1,4-N-acetyl-D-glucosaminylglycopeptide ⇌ UDP + alpha-D-Galactosyl-1,3-D-galactosylbeta-1,4-N-acetyglucosaminyl- glycopeptide  (cytosol)

231. ATP:L-methione S-adenosyltransferase (rxn03264), EC 2.5.1.6
   H2O + ATP + Selenomethionine ⇌ Phosphate + PPi + Se-Adenosylselenomethionine  (cytosol)

232. dTDP-6-deoxy-L-mannose:NADP+ 4-oxidoreductase (rxn03269), EC 1.1.1.133
   NADPH + H+ + GDP-4-oxo-L-rhamnose → NADP + GDP-L-rhamnose  (cytosol)

233. rxn03282, EC 1.1.1.1
   NAD + 5beta-Cholestane-3alpha,7alpha,26-triol ⇌ NADH + H+ + 3alpha,7alpha-Dihydroxy-5beta-cholestan-26-al  (cytosol)

234. 3alpha,7alpha-Dihydroxy-5beta-cholestan-26-al:NAD+ oxidoreductase (rxn03106), EC 1.2.1.3
   H2O + NAD + 3alpha,7alpha-Dihydroxy-5beta-cholestan-26-al → NADH + 2 H+ + 3alpha,7alpha-Dihydroxy-5beta-cholestanate  (cytosol)

235. Se-Adenosylselenohomocysteine hydrolase (rxn03378), EC 3.3.1.1
   H2O + Se-Adenosylselenohomocysteine ⇌ Adenosine + Selenohomocysteine  (cytosol)

236. Bilirubin beta-diglucuronide glucuronosohydrolase (rxn03387), EC 3.2.1.31
   2 H2O + 4 H+ + Bilirubin-bisglucuronoside → 2 Glucuronate + D-Urobilinogen  (cytosol)

237. Bilirubin beta-diglucuronide glucuronosohydrolase (rxn11641), EC 1.-.-.-, 3.2.1.31
   2 H2O + 6 H+ + Bilirubin-bisglucuronoside + Donor ⇌ 2 Glucuronate + D-Urobilinogen + Oxidized donor  (cytosol)

238. Undecaprenyl-diphospho-N-acetylmuramoyl-(N-acetylglucosamine)- (rxn03409), EC 6.3.1.2
   ATP + NH3 + Undecaprenyl-diphospho-N-acetylmuramoyl--N-acetylglucosamine-L-ala-D-glu-meso-2-6-diaminopimeloyl-D-ala-D-ala → ADP + Phosphate + H+ + Undecaprenyl-diphospho-N-acetylmuramoyl-(N-acetylglucosamine)-L-alanyl-D-glutaminyl-meso-2,6-diaminopimeloyl-D-alanyl-D-alanine  (cytosol)

239. Gal-beta1->3GalNAc-beta1->4Gal-beta1->4Glc-beta1->1'Cer (rxn03462), EC 3.2.1.23
   H2O + GA1 → Galactose + GA2  (cytosol)

240. beta-D-Galactosyl-1,4-beta-D-glucosylceramide (rxn02495), EC 3.2.1.52
   H2O + GA2 → N-Acetyl-D-chondrosamine + LacCer  (cytosol)

241. Acylneuraminyl hydrolase (rxn03465), EC 3.2.1.18
   H2O + GQ1 → Neu5Ac + GT1b  (cytosol)

242. rxn03467, EC 3.2.1.18
   H2O + GT1b → Neu5Ac + GD1b  (cytosol)

243. rxn03548, EC 1.1.1.1
   trans-3-Chloro-2-propene-1-ol → 2 H+ + 3-Chloroallyl aldehyde  (cytosol)

244. ADPglucose:sn-glycerol-3-phosphate 2-beta-D-glucosyltransferase (rxn03553), EC 1.2.1.3
   H2O + 3-Chloroallyl aldehyde → 3 H+ + cis-3-Chloroacrylic acid  (cytosol)

245. rxn03549, EC 1.1.1.1
   cis-3-Chloro-2-propene-1-ol → 2 H+ + 3-Chloroallyl aldehyde  (cytosol)

246. L-serine:NADP+ 3-oxidoreductase (rxn04137), EC 1.1.1.276
   NADPH + H+ + 2-Aminomalonate semialdehyde → NADP + L-Serine  (cytosol)

247. Phosphatidylserine syntase (Ecoli) (rxn10111), EC 2.7.8.8
   L-Serine + CDP-diacylglycerol → CMP + phosphatidylserine (Ecoli)  (cytosol)

248. Phosphatidylserine decarboxylase (Ecoli) (rxn10110), EC 4.1.1.65
   H+ + phosphatidylserine (Ecoli) → CO2 + Phosphatidylethanolamine (Ecoli)  (cytosol)

249. rxn04866, EC 1.1.1.271
   NADPH + H+ + GDP-4-keto-6-L-deoxygalactose → NADP + GDP-L-fucose  (cytosol)

250. L-iditol:NAD+ 2-oxidoreductase (rxn04943), EC 1.1.1.14
   NADH + H+ + L-Sorbose → NAD + L-Iditol  (cytosol)

251. CoA:NADP+ oxidoreductase (rxn04960), EC 1.8.1.14
   NADPH + H+ + CoA-disulfide → NADP + 2 CoA  (cytosol)

252. di-trans,poly-cis-decaprenyl-diphosphate:isopentenyl-diphosphate (rxn05030), EC 2.5.1.31
   Isopentenyldiphosphate + all trans Decaprenyl diphosphate → PPi + Bactoprenyl diphosphate  (cytosol)

253. murein polymerizing transglycosylase 2 (three linked units) (rxn08958)
   Undecaprenyl-diphospho-N-acetylmuramoyl--N-acetylglucosamine-L-ala-D-glu-meso-2-6-diaminopimeloyl-D-ala-D-ala + two linked disacharide pentapeptide murein units (uncrosslinked, middle of chain) ⇌ Bactoprenyl diphosphate + three linked disacharide pentapeptide murein units (uncrosslinked, middle of chain)  (cytosol)

254. murein crosslinking transpeptidase 1A:(A2pm->D-ala) (periplasm) (rxn08889)
   three linked disacharide pentapeptide murein units (uncrosslinked, middle of chain) ⇌ 2 D-Alanine + three disacharide linked murein units (pentapeptide crosslinked tetrapeptide (A2pm->D-ala) tetrapeptide corsslinked tetrapeptide (A2pm->D-ala)) (middle of chain)  (cytosol)

255. murein D,D-carboxypeptidase (murein5px4p) (periplasm) (rxn08890), EC 3.4.16.4
   H2O + two disacharide linked murein units, pentapeptide crosslinked tetrapeptide (A2pm->D-ala) (middle of chain) ⇌ D-Alanine + two disacharide linked murein units, tetrapeptide corsslinked tetrapeptide (A2pm->D-ala) (middle of chain)  (cytosol)

256. murein D,D-carboxypeptidase (murein5px4px4p) (periplasm) (rxn08891), EC 3.4.16.4
   H2O + three disacharide linked murein units (pentapeptide crosslinked tetrapeptide (A2pm->D-ala) tetrapeptide corsslinked tetrapeptide (A2pm->D-ala)) (middle of chain) ⇌ D-Alanine + three disacharide linked murein units (tetrapeptide crosslinked tetrapeptide (A2pm->D-ala) & tetrapeptide corsslinked tetrapeptide (A2pm->D-ala)) (middle of chain)  (cytosol)

257. murein D,D-carboxypeptidase (murein5p5p) (periplasm) (rxn08892), EC 3.4.16.4
   H2O + two linked disacharide pentapeptide murein units (uncrosslinked, middle of chain) ⇌ D-Alanine + two linked disacharide pentapeptide and tetrapeptide murein units (uncrosslinked, middle of chain)  (cytosol)

258. murein D,D-carboxypeptidase (murein5p4p) (periplasm) (rxn08893), EC 3.4.16.4
   H2O + two linked disacharide pentapeptide and tetrapeptide murein units (uncrosslinked, middle of chain) ⇌ D-Alanine + two linked disacharide tetrapeptide murein units (uncrosslinked, middle of chain)  (cytosol)

259. murein D,D-carboxypeptidase (murein5p3p) (periplasm) (rxn08894), EC 3.4.16.4
   H2O + two linked disacharide pentapeptide and tripeptide murein units (uncrosslinked, middle of chain) ⇌ D-Alanine + two linked disacharide tetrapeptide and tripeptide murein units (uncrosslinked, middle of chain)  (cytosol)

260. murein L,D-carboxypeptidase (murein4p4p) (periplasm) (rxn08927), EC 3.4.17.13
   H2O + two linked disacharide tetrapeptide murein units (uncrosslinked, middle of chain) ⇌ D-Alanine + two linked disacharide tetrapeptide and tripeptide murein units (uncrosslinked, middle of chain)  (cytosol)

261. murein L,D-carboxypeptidase (murein4p3p) (periplasm) (rxn08929), EC 3.4.17.13
   H2O + two linked disacharide tetrapeptide and tripeptide murein units (uncrosslinked, middle of chain) ⇌ D-Alanine + two linked disacharide tripeptide murein units (uncrosslinked, middle of chain)  (cytosol)

262. D-alanine-poly(phosphoribitol) ligase (rxn10191), EC 6.1.1.13
   45 ATP + 45 D-Alanine + Prenol-45n teichoic acid → 45 PPi + 45 AMP + Prenol-45n teichoic acid-alanine substituted  (cytosol)

263. murein D,D-endopeptidase (murein5px4p) (periplasm) (rxn08897)
   H2O + two disacharide linked murein units, pentapeptide crosslinked tetrapeptide (A2pm->D-ala) (middle of chain) ⇌ two linked disacharide pentapeptide and tetrapeptide murein units (uncrosslinked, middle of chain)  (cytosol)

264. 5'-ribonucleotide phosphohydrolase (rxn05050), EC 3.1.3.5
   H2O + 5'-Ribonucleotide → Phosphate + H+ + Ribonucleoside  (cytosol)

265. KAS1 (rxn05274), EC 2.3.1.41
   10 NADPH + 14 H+ + 5 Malonyl-CoA + Isobutyryl-CoA → 4 H2O + 10 NADP + 6 CoA + 5 CO2 + fa1  (cytosol)

266. FACOAL140(ISO) (rxn05247), EC 6.2.1.3
   ATP + CoA + H+ + fa1 → PPi + AMP + fa1coa  (cytosol)

267. fatty-acid--CoA ligase (Iso-C14:0) (rxn10404), EC 6.2.1.3
   ATP + CoA + H+ + fa1 → PPi + AMP + Iso-C14:0 CoA  (cytosol)

268. KAS11 (rxn05275), EC 2.3.1.41
   12 NADPH + 17 H+ + 6 Malonyl-CoA + Isovaleryl-CoA → 5 H2O + 12 NADP + 7 CoA + 6 CO2 + fa11  (cytosol)

269. FACOAL170(ISO) (rxn05252), EC 6.2.1.3
   ATP + CoA + H+ + fa11 → PPi + AMP + fa11coa  (cytosol)

270. fatty-acid--CoA ligase (Iso-C17:0) (rxn10409), EC 6.2.1.3
   ATP + CoA + H+ + fa11 → PPi + AMP + Iso-C17:0 CoA  (cytosol)

271. KAS12 (rxn05276), EC 2.3.1.41
   12 NADPH + 17 H+ + 6 Malonyl-CoA + 2-Methylbutyryl-CoA → 5 H2O + 12 NADP + 7 CoA + 6 CO2 + fa12  (cytosol)

272. FACOAL170(anteiso) (rxn05251), EC 6.2.1.3
   ATP + CoA + H+ + fa12 → PPi + AMP + fa12coa  (cytosol)

273. fatty-acid--CoA ligase (anteiso-C17:0) (rxn10408), EC 6.2.1.3
   ATP + CoA + H+ + fa12 → PPi + AMP + Anteiso-C17:0 CoA  (cytosol)

274. KAS3 (rxn05278), EC 2.3.1.41
   10 NADPH + 14 H+ + 5 Malonyl-CoA + Isovaleryl-CoA → 4 H2O + 10 NADP + 6 CoA + 5 CO2 + fa3  (cytosol)

275. FACOAL150(ISO) (rxn05249), EC 6.2.1.3
   ATP + CoA + H+ + fa3 → PPi + AMP + fa3coa  (cytosol)

276. fatty-acid--CoA ligase (Iso-C15:0) (rxn10406), EC 6.2.1.3
   ATP + CoA + H+ + fa3 → PPi + AMP + Iso-C15:0 CoA  (cytosol)

277. KAS4 (rxn05279), EC 2.3.1.41
   10 NADPH + 14 H+ + 5 Malonyl-CoA + 2-Methylbutyryl-CoA → 4 H2O + 10 NADP + 6 CoA + 5 CO2 + fa4  (cytosol)

278. FACOAL150(anteiso) (rxn05248), EC 6.2.1.3
   ATP + CoA + H+ + fa4 → PPi + AMP + fa4coa  (cytosol)

279. fatty-acid--CoA ligase (anteiso-C15:0) (rxn10405), EC 6.2.1.3
   ATP + CoA + H+ + fa4 → PPi + AMP + Anteiso-C15:0 CoA  (cytosol)

280. KAS6 (rxn05280), EC 2.3.1.41
   12 NADPH + 17 H+ + 6 Malonyl-CoA + Isobutyryl-CoA → 5 H2O + 12 NADP + 7 CoA + 6 CO2 + fa6  (cytosol)

281. FACOAL160(ISO) (rxn05250), EC 6.2.1.3
   ATP + CoA + H+ + fa6 → PPi + AMP + fa6coa  (cytosol)

282. fatty-acid--CoA ligase (Iso-C16:0) (rxn10407), EC 6.2.1.3
   ATP + CoA + H+ + fa6 → PPi + AMP + Iso-C16:0 CoA  (cytosol)

283. Chloride:hydrogen-peroxide oxidoreductase (rxn05762), EC 1.11.1.10
   H2O2 + 2 Cl- + 2 RH ⇌ 2 H2O + 2 RCl  (cytosol)

284. chloride:hydrogen-peroxide oxidoreductase (rxn13963), EC 1.11.1.10
   H2O2 + Cl- + RH ⇌ 2 H2O + RCl  (cytosol)

285. Aldehyde:NAD+ oxidoreductase (rxn05853), EC 1.2.1.3
   H2O + NAD + RCHO → NADH + Carboxylic acid + 2 H+  (cytosol)

286. 3-Acylpyruvate acylhydrolase (rxn05856), EC 3.7.1.5
   H2O + 3-Acylpyruvate → Pyruvate + Carboxylic acid + H+  (cytosol)

287. Secondary_alcohol:NAD+ oxidoreductase (rxn05872), EC 1.1.1.1
   NADH + H+ + Ketone → NAD + Secondary alcohol  (cytosol)

288. Orthophosphoric-monoester phosphohydrolase (alkaline optimum) (rxn05874), EC 3.1.3.1, 3.1.3.2
   H2O + Phosphate monoester → Phosphate + Alcohol + H+  (cytosol)

289. L-Histidinal:NAD+ oxidoreductase (rxn05934), EC 1.1.1.23
   2 NADH + H+ + L-Histidine → H2O + 2 NAD + L-Histidinal  (cytosol)

290. 2-Lysophosphatidylcholine acylhydrolase (rxn05962), EC 3.1.1.5
   2 H2O + Lecithin → 2 Carboxylic acid + 2 H+ + Glycerophosphocholine  (cytosol)

291. (S)-2-Hydroxy-acid:oxygen 2-oxidoreductase (rxn05979), EC 1.1.3.15
   O2 + (S)-2-Hydroxyacid → H2O2 + 2-Oxo acid  (cytosol)

292. rxn05778, EC 1.4.1.1, 1.4.1.2, 1.4.1.3, 1.4.1.4, 1.4.1.5, 1.4.1.7, 1.4.1.8, 1.4.1.9, 1.4.1.10, 1.4.1.12, 1.4.1.15, 1.4.1.19, 1.4.1.20
   NADH + NH3 + 2-Oxo acid → H2O + NAD + alpha-Amino acid  (cytosol)

293. rxn05779, EC 1.4.1.1, 1.4.1.2, 1.4.1.3, 1.4.1.4, 1.4.1.5, 1.4.1.7, 1.4.1.8, 1.4.1.9, 1.4.1.10, 1.4.1.12, 1.4.1.15, 1.4.1.19, 1.4.1.20
   NADPH + NH3 + 2-Oxo acid → H2O + NADP + alpha-Amino acid  (cytosol)

294. triacylglycerol acylhydrolase (rxn05990), EC 3.1.1.3, 3.1.1.34, 3.1.1.79
   H2O + Triglyceride → Carboxylic acid + H+ + 1,2-Diacyl-sn-glycerol  (cytosol)

295. 1,2-Diacyl-sn-glycerol acylhydrolase (rxn06218), EC 3.1.1.3
   H2O + 1,2-Diacyl-sn-glycerol → Carboxylic acid + H+ + 2-Glyceride  (cytosol)

296. 1-Phosphatidyl-D-myo-inositol inositolphosphohydrolase (rxn06368), EC 4.6.1.13
   1-Phosphatidyl-myo-inositol ⇌ D-myo-Inositol 1,2-cyclic phosphate + 1,2-Diacyl-sn-glycerol  (cytosol)

297. acyl-[acyl-carrier-protein]:NAD+ oxidoreductase (rxn05994), EC 1.3.1.9
   NADH + H+ + trans-2,3-Dehydroacyl-[acyl-carrier protein] → NAD + Acyl-[acyl-carrier protein]  (cytosol)

298. Acyl-[acyl-carrier protein]:NADP+ oxidoreductase (A-specific) (rxn05995), EC 1.3.1.10, 1.3.1.39
   NADPH + H+ + trans-2,3-Dehydroacyl-[acyl-carrier protein] → NADP + Acyl-[acyl-carrier protein]  (cytosol)

299. NADH:ubiquinone oxidoreductase (rxn06108), EC 1.6.5.3
   NADH + H+ + Q → NAD + QH2  (cytosol)

300. Protein-tyrosine-phosphate phosphohydrolase (rxn06182), EC 3.1.3.48
   H2O + Protein tyrosine phosphate → Phosphate + H+ + Protein tyrosine  (cytosol)

301. UDPgalactose:beta-D-galactosyl-1,4-N-acetyl-D-glucosaminide (rxn06244), EC 2.4.1.87
   UDP-galactose + beta-D-Galactosyl-1,4-N-acetyl-D-glucosaminyl-R ⇌ UDP + alpha-D-Galactosyl-1,3-beta-D-galactosyl-1,4-N-acetyl-D- glucosaminyl-R  (cytosol)

302. rxn06285, EC 2.1.1.72
   S-Adenosyl-L-methionine + DNA adenine → S-Adenosyl-homocysteine + H+ + DNA 6-methylaminopurine  (cytosol)

303. tRNA-uridine uracilmutase (rxn06298), EC 5.4.99.12
   tRNA uridine → tRNA pseudouridine  (cytosol)

304. alpha-L-fucoside fucohydrolase (rxn06328), EC 3.2.1.51
   H2O + alpha-L-Fucoside → Alcohol + L-Fucose  (cytosol)

305. (3R)-3-Hydroxyacyl-CoA hydro-lyase (rxn06347), EC 4.2.1.17
   (R)-3-Hydroxyacyl-CoA ⇌ H2O + cis-2,3-Dehydroacyl-CoA  (cytosol)

306. rxn06394, EC 3.2.1.18
   H2O + GM3 → Neu5Ac + LacCer  (cytosol)

307. tRNA-guanine:queuine tRNA-ribosyltransferase (rxn06485), EC 2.4.2.29
   Base Q + tRNA guanine → H+ + Guanine + tRNA queuine  (cytosol)

308. Monoamide of a dicarboxylic acid amidohydrolase (rxn06489), EC 3.5.1.3
   H2O + Monoamide of a dicarboxylic acid → NH3 + Dicarboxylate  (cytosol)

309. (S)-2-haloacid halidohydrolase (rxn06500), EC 3.8.1.2, 3.8.1.10
   H2O + (S)-2-Haloacid ⇌ 2 H+ + Halide + (R)-2-Hydroxyacid  (cytosol)

310. NADH:protein-disulfide oxidoreductase (rxn06525), EC 1.8.1.8
   NAD + Protein dithiol → NADH + H+ + Protein disulfide  (cytosol)

311. NADPH:protein-disulfide oxidoreductase (rxn06526), EC 1.8.1.8
   NADP + Protein dithiol ⇌ NADPH + H+ + Protein disulfide  (cytosol)

312. UDPglucose:poly(glycerol-phosphate) alpha-D-glucosyltransferase (rxn06565), EC 2.4.1.52
   UDP-glucose + (Glycerophosphate)n ⇌ UDP + alpha-D-Glucosylpoly(glycerol phosphate)  (cytosol)

313. S-(2-Hydroxyacyl)glutathione hydrolase (rxn06584), EC 3.1.2.6
   H2O + S-(2-Hydroxyacyl)glutathione → GSH + 2-Hydroxy carboxylate  (cytosol)

314. Oligoglycosylglucosylceramide glycohydrolase (rxn06594), EC 3.2.1.123
   H2O + Oligoglycosylglucosylceramide ⇌ Ceramide + Oligoglycosylglucose  (cytosol)

315. Aminoacyl-tRNA aminoacylhydrolase (rxn06624), EC 3.1.1.29
   H2O + N-Substituted aminoacyl-tRNA → H+ + tRNA + N-Substituted amino acid  (cytosol)

316. Biotin:apo-[acetyl-CoA:carbondioxide ligase (ADP-forming)] ligase (rxn06726), EC 6.3.4.15
   ATP + H+ + BIOT + Apo-[acetyl-CoA carboxylase] → PPi + AMP + Holo-[acetyl-CoA carboxylase]  (cytosol)

317. rxn06760, EC 3.2.1.18
   H2O + GD1a → Neu5Ac + GM1  (cytosol)

318. D-Galactosyl-N-acetyl-D-galactosaminyl-(N-acetylneuraminyl)-D- (rxn06751), EC 3.2.1.23
   H2O + GM1 → Galactose + GM2  (cytosol)

319. rxn06752, EC 3.2.1.18
   H2O + GM2 → Neu5Ac + GA2  (cytosol)

320. Formate acetyltransferase-glycine (rxn06768), EC 1.97.1.4
   S-Adenosyl-L-methionine + Dihydroflavodoxin + [Formate C-acetyltransferase]-glycine ⇌ L-Methionine + 5'-Deoxyadenosine + Flavodoxin semiquinone + [Formate C-acetyltransferase]-glycin-2-yl radical  (cytosol)

321. L-methionine:thioredoxin-disulfide S-oxidoreductase (rxn07437), EC 1.8.4.11, 1.8.4.13
   H2O + L-Methionine + trdox ⇌ trdrd + L-Methionine (S)-S-oxide  (cytosol)

322. cysteine synthase (Thiosulfate) (rxn05733), EC 4.2.99.8, 2.5.1.47, 2.5.1.49
   H2S2O3 + O-Acetyl-L-serine + trdrd → Acetate + Sulfite + L-Cysteine + trdox  (cytosol)

323. peptide-L-methionine:thioredoxin-disulfide S-oxidoreductase (rxn06595), EC 1.8.4.11
   H2O + trdox + Peptide-L-methionine ⇌ trdrd + Peptide-L-methionine (S)-S-oxide  (cytosol)

324. 2'-Deoxyribonucleoside diphosphate:oxidized-thioredoxin (rxn06641), EC 1.17.4.1
   trdrd + Ribonucleoside diphosphate → H2O + 2'-Deoxyribonucleoside diphosphate + trdox  (cytosol)

325. peptide-methionine:thioredoxin-disulfide S-oxidoreductase (rxn07438), EC 1.8.4.12
   H2O + trdox + Peptide-L-methionine ⇌ trdrd + Peptide-L-methionine (R)-S-oxide  (cytosol)

326. 2'-Deoxyribonucleoside triphosphate:oxydized-thioredoxin (rxn06648), EC 1.17.4.2
   Ribonucleoside triphosphate + trdrd → H2O + 2'-Deoxyribonucleoside triphosphate + trdox  (cytosol)

327. Cyanoglycoside glucohydrolase (rxn06823), EC 3.2.1.21
   H2O + Cyanoglycoside → D-Glucose + Cyanohydrin  (cytosol)

328. rxn06889, EC 1.1.1.1
   cis-3-Chloro-2-propene-1-ol → 2 H+ + cis-3-Chloroallyl aldehyde  (cytosol)

329. Formyl-L-methionyl peptide amidohydrolase (rxn06947), EC 3.5.1.88
   H2O + Formyl-L-methionyl peptide ⇌ Formate + H+ + Methionyl peptide  (cytosol)

330. rxn07056, EC 3.5.1.1, 3.5.1.2, 3.5.1.3, 3.5.1.4, 3.5.1.5, 3.5.1.6, 3.5.1.12, 3.5.1.19, 3.5.1.20, 3.5.1.29, 3.5.1.30, 3.5.1.35, 3.5.1.38, 3.5.1.42, 3.5.1.43, 3.5.1.44
   H2O + Amide → NH3 + Carboxylic acid  (cytosol)

331. alpha-D-glucuronate:N-acetyl-beta-D-galactosaminyl-(1->4)-beta-D- (rxn07241), EC 2.4.1.226
   UDPglucuronate + N-Acetyl-beta-D-galactosaminyl-(1->4)-beta-D- glucuronosylproteoglycan ⇌ UDP + beta-D-Glucuronosyl-(1->3)-N-acetyl-beta-D-galactosaminyl-(1->4)- beta-D-glucuronosylproteoglycan  (cytosol)

332. NADH:quinone oxidoreductase (rxn07251), EC 1.6.5.2
   NADH + H+ + Chinone → NAD + Quinol  (cytosol)

333. protein N6-(octanoyl)lysine:sulfur sulfurtransferase (rxn07581), EC 2.8.1.8
   2 S-Adenosyl-L-methionine + 2 H2S + Protein N6-(octanoyl)lysine → 2 L-Methionine + 2 5'-Deoxyadenosine + Protein N6-(lipoyl)lysine  (cytosol)

334. rxn07846, EC 4.6.1.-
   2 GTP ⇌ 2 PPi + cdiGMP  (cytosol)

335. 3-oxoacyl-[acyl-carrier-protein] reductase (n-C4:0) (rxn07994), EC 1.1.1.100
   NADPH + H+ + Acetoacetyl-ACP → NADP + (R)-3-Hydroxyacyl-[acyl-carrier protein]  (cytosol)

336. 3-oxoacyl-[acyl-carrier-protein] synthase (n-C12:1) (rxn07997), EC 2.3.1.41
   H+ + Malonyl-acyl-carrierprotein- + cis-dec-3-enoyl-[acyl-carrier protein] → CO2 + ACP + 3-oxo-cis-dodec-5-enoyl-[acyl-carrier protein]  (cytosol)

337. 3-oxoacyl-[acyl-carrier-protein] reductase (n-C12:1) (rxn07987), EC 1.1.1.100
   NADPH + H+ + 3-oxo-cis-dodec-5-enoyl-[acyl-carrier protein] → NADP + (R)-3-hydroxy-cis-dodec-5-enoyl-[acyl-carrier protein]  (cytosol)

338. 3-oxoacyl-[acyl-carrier-protein] synthase (n-C18:0) (rxn08001), EC 2.3.1.41
   H+ + Malonyl-acyl-carrierprotein- + Palmitoyl-ACP → CO2 + ACP + 3-Oxooctadecanoyl-[acyl-carrier protein]  (cytosol)

339. 3-oxoacyl-[acyl-carrier-protein] reductase (n-C18:0) (rxn07992), EC 1.1.1.100
   NADPH + H+ + 3-Oxooctadecanoyl-[acyl-carrier protein] → NADP + R-3-Hydroxyoctadecanoyl-acyl-carrierprotein-  (cytosol)